One subsystem of draft (petemeng/metagenomics-best-practices), a genome-scale metabolic model of an organism or community that the file does not name: 3 reactions and 2 genes.
The model file names no subsystems; reactions are grouped by the subsystem or pathway that their identifiers have in BiGG, VMH, KEGG or MetaCyc, so a group may be only a fragment of its pathway.

1. 4 hydroxyproline epimerase
   Trans 4 Hydroxy L proline <=> Cis 4 Hydroxy D proline  (cytosol)
   Genes: SGB_021__k141_1218_2

2. Cis 4 hydroxy D proline oxidase
   Cis 4 Hydroxy D proline + 2 Ferricytochrome c C42H52FeN8O6S2 => 1 pyrroline 4 hydroxy 2 carboxylate + 2 Ferrocytochrome c C42H53FeN8O6S2 + H+  (cytosol)

3. 1 Pyrroline 4 hydroxy 2 carboxylate aminohydrolase  decyclizing
   1 pyrroline 4 hydroxy 2 carboxylate + H2O + H+ => 2 5 Dioxopentanoate + Ammonium  (cytosol)
   Genes: SGB_021__k141_52355_11

Subsystem: Alternate Carbon and Nitrogen source, Hydroxy proline metabolism